One subsystem of GCA_001077535.2 (dienerlab/2026_strain_course), a genome-scale metabolic model of an organism or community that the file does not name: 10 reactions and 16 genes.

1. ATP:L-aspartate 4-phosphotransferase, EC 2.7.2.4
   ATP + L-Aspartate <=> ADP + 4-Phospho-L-aspartate  (cytosol)
   Genes: CP011968_1_1261 or CP011968_1_1993

2. L-Aspartate-4-semialdehyde:NADP+ oxidoreductase (phosphorylating), EC 1.2.1.11
   Phosphate + NADP + L-Aspartate4-semialdehyde <=> H+ + NADPH + 4-Phospho-L-aspartate  (cytosol)
   Genes: CP011968_1_3152

3. L-Aspartate-4-semialdehyde hydro-lyase (adding pyruvate and cyclizing), EC 4.3.3.7
   Pyruvate + L-Aspartate4-semialdehyde => H2O + H+ + (2S,4S)-4-Hydroxy-2,3,4,5-tetrahydrodipicolinate  (cytosol)
   Genes: CP011968_1_3151 or CP011968_1_3153 or CP011968_1_3555

4. 2,3,4,5-Tetrahydrodipicolinate:NAD+ oxidoreductase, EC 1.17.1.8
   H+ + NADH + (2S,4S)-4-Hydroxy-2,3,4,5-tetrahydrodipicolinate => H2O + NAD + tetrahydrodipicolinate  (cytosol)
   Genes: CP011968_1_3154 or CP011968_1_3157

5. 2,3,4,5-Tetrahydrodipicolinate:NADP+ oxidoreductase, EC 1.17.1.8
   H+ + NADPH + (2S,4S)-4-Hydroxy-2,3,4,5-tetrahydrodipicolinate => H2O + NADP + tetrahydrodipicolinate  (cytosol)
   Genes: CP011968_1_3154 or CP011968_1_3157

6. N6-Acetyl-LL-2,6-diaminoheptanedioate amidohydrolase, EC 3.5.1.47
   H2O + N-acetyl-LL-2,6-diaminopimelate => Acetate + LL-2,6-Diaminopimelate  (cytosol)
   Genes: CP011968_1_1058 or CP011968_1_1334 or CP011968_1_178 or CP011968_1_2798 or CP011968_1_3149

7. LL-2,6-Diaminoheptanedioate 2-epimerase, EC 5.1.1.7
   LL-2,6-Diaminopimelate <=> meso-2,6-Diaminopimelate  (cytosol)
   Genes: CP011968_1_2549

8. meso-2,6-diaminoheptanedioate carboxy-lyase (L-lysine-forming), EC 4.1.1.20
   H+ + meso-2,6-Diaminopimelate => CO2 + L-Lysine  (cytosol)
   Genes: CP011968_1_1992

9. Acetyl-L,L-diaminopimelate aminotransferase, EC 2.6.1.-
   2-Oxoglutarate + N-acetyl-LL-2,6-diaminopimelate <=> L-Glutamate + L-2-Acetamido-6-oxopimelate  (cytosol)

10. Acetyl-CoA:L-2,3,4,5-tetrahydrodipicolinate N2-acetyltransferase, EC 2.3.1.89
   CoA + L-2-Acetamido-6-oxopimelate => H2O + Acetyl-CoA + tetrahydrodipicolinate  (cytosol)
   Genes: CP011968_1_3155

Genes: CP011968_1_1992, CP011968_1_1261, CP011968_1_1993, CP011968_1_3152, CP011968_1_3151, CP011968_1_3153, CP011968_1_3555, CP011968_1_1058, CP011968_1_1334, CP011968_1_178, CP011968_1_2798, CP011968_1_3149, CP011968_1_2549, CP011968_1_3154, CP011968_1_3157, CP011968_1_3155

Subsystem: L-lysine biosynthesis II